R_gnavus (DriesClose/Validation-PaRMMoSaHN): UDP-N-acetyl-D-galactosamine biosynthesis II
Organism: an organism or community that the file does not name
13 reactions and 6 genes.

1. ATP:D-glucose 6-phosphotransferase (rxn00216_c0), EC 2.7.1.1, 2.7.1.2
   D-Glucose + ATP → H+ + ADP + D-glucose-6-phosphate  (cytosol)
   Genes: BPNJPA_02350 or BPNJPA_04840
   KEGG R00299; MetaNetX MNXR100612

2. D-glucose-6-phosphate aldose-ketose-isomerase (rxn00558_c0), EC 5.3.1.9
   D-glucose-6-phosphate ⇌ D-fructose-6-phosphate  (cytosol)
   Genes: BPNJPA_03435
   KEGG R00771; MetaNetX MNXR106678

3. beta-D-Glucose 6-phosphate ketol-isomerase (rxn02380_c0), EC 5.3.1.9
   beta-D-Glucose 6-phosphate ⇌ D-fructose-6-phosphate  (cytosol)
   Genes: BPNJPA_03435

4. alpha-D-Glucose 6-phosphate ketol-isomerase (rxn01977_c0), EC 5.3.1.9
   D-glucose-6-phosphate ⇌ beta-D-Glucose 6-phosphate  (cytosol)
   Genes: BPNJPA_03435

5. D-glucosamine-6-phosphate aminohydrolase (ketol isomerizing) (rxn00552_c0), EC 3.5.99.6, 5.3.1.10
   H2O + D-Glucosamine phosphate → NH3 + D-fructose-6-phosphate  (cytosol)
   Genes: BPNJPA_03075
   KEGG R00765; MetaNetX MNXR99905

6. ATP:beta-D-glucose 6-phosphotransferase (rxn01169_c0), EC 2.7.1.1, 2.7.1.2
   beta-D-Glucose + ATP → H+ + ADP + beta-D-Glucose 6-phosphate  (cytosol)
   Genes: BPNJPA_02350 or BPNJPA_04840
   KEGG R01600; MetaNetX MNXR107081

7. Acetyl-CoA:D-glucosamine-6-phosphate N-acetyltransferase (rxn01483_c0), EC 2.3.1.4
   Acetyl-CoA + D-Glucosamine phosphate → H+ + CoA + N-Acetyl-D-glucosamine 6-phosphate  (cytosol)
   KEGG R02058; MetaNetX MNXR95248

8. N-Acetyl-D-glucosamine 1-phosphate 1,6-phosphomutase (rxn01505_c0), EC 5.4.2.3, 2.7.5.2
   N-Acetyl-D-glucosamine 6-phosphate ⇌ N-Acetyl-D-glucosamine1-phosphate  (cytosol)
   Genes: BPNJPA_01295

9. UTP:N-acetyl-alpha-D-glucosamine-1-phosphate uridylyltransferase (rxn00293_c0), EC 2.7.7.23
   UTP + N-Acetyl-D-glucosamine1-phosphate ⇌ PPi + UDP-N-acetylglucosamine  (cytosol)

10. UDP-N-acetyl-D-glucosamine 4-epimerase (rxn00295_c0), EC 5.1.3.7
   UDP-N-acetylglucosamine ⇌ UDP-N-acetyl-D-galactosamine  (cytosol)
   Genes: BPNJPA_06385
   KEGG R00418; MetaNetX MNXR105027

11. D-glucosamine-6-phosphate aminohydrolase (ketol isomerizing) (rxn15061_c0), EC 3.5.99.6, 5.3.1.10
   H2O + D-Glucosamine phosphate → NH3 + 6-O-phosphonato-beta-D-fructofuranose  (cytosol)
   Genes: BPNJPA_03075

12. alpha-D-Glucose 6-phosphate ketol-isomerase (rxn15364_c0), EC 5.3.1.9
   6-O-phosphonato-alpha-D-glucopyranose ⇌ 6-O-phosphonato-beta-D-fructofuranose  (cytosol)
   Genes: BPNJPA_03435

13. ATP:alpha-D-glucose 6-phosphotransferase (rxn15249_c0), EC 2.7.1.1, 2.7.1.2
   ATP + ALPHA-D-GLUCOSE → H+ + ADP + 6-O-phosphonato-alpha-D-glucopyranose  (cytosol)
   Genes: BPNJPA_02350 or BPNJPA_04840